One subsystem of AGORA2 Escherichia coli KTE46, a genome-scale metabolic model of Escherichia coli KTE46, version 2.01: 24 reactions and 45 genes.

1. O3-Acetyl-L-serine acetate-lyase (adding 3,4-dihydroxypyridin-1-yl)
   3,4-Dihydroxypyridine + O-Acetyl-L-serine <-> 3-(3,4-Dihydroxypyridin-1-yl)-L-alanine + Acetate + 2 H+  (cytosol)
   Genes: WP_000066002.1 or A1S1_RS08325

2. aspartate kinase, irreversible
   L-aspartate + ATP -> 4-Phospho-L-aspartate + ADP  (cytosol)
   Genes: 1182653.3.4037.peg or 1182653.3.4128.peg or 1182653.3.4515.peg

3. aspartate-semialdehyde dehydrogenase, EC 1.2.1.11
   L-Aspartate 4-semialdehyde + NADP+ + phosphate <-> 4-Phospho-L-aspartate + H+ + NADPH  (cytosol)
   Genes: 1182653.3.2317_2.peg or 1182653.3.3496_2.peg
   MetaNetX MNXR832

4. Choline sulfate sulfohydrolase, EC 3.1.6.6
   Choline sulfate + H2O -> Choline + H+ + sulfate  (cytosol)
   Genes: A1S1_RS04650
   MetaNetX MNXR1156

5. choline dehydrogenase, EC 1.1.1.-, 1.1.1.1
   Choline + NAD+ -> betaine aldehyde + H+ + NADH  (cytosol)
   Genes: (A1S1_RS21505 or WP_001159126.1) or (A1S1_RS21440 or A1S1_RS15835 or WP_001442090.1 or A1S1_RS01550 or WP_000737370.1 or A1S1_RS05125 or WP_000234747.1 or WP_001058802.1 or A1S1_RS20005 or A1S1_RS16685)
   Rhea 33054; KEGG R08557; MetaNetX MNXR96697

6. betaine-aldehyde dehydrogenase, EC 1.2.1.8
   betaine aldehyde + H2O + NAD+ -> glycine betaine + 2 H+ + NADH  (cytosol)
   Genes: A1S1_RS21500
   Rhea 15308; KEGG R02565; MetaNetX MNXR96237

7. betaine-aldehyde dehydrogenase, EC 1.2.1.8
   betaine aldehyde + H2O + NADP+ -> glycine betaine + 2 H+ + NADPH  (cytosol)
   Genes: A1S1_RS21500
   Rhea 30070; KEGG R02566; MetaNetX MNXR96238

8. homoserine dehydrogenase (NADH), EC 1.1.1.3
   L-homoserine + NAD+ <-> L-Aspartate 4-semialdehyde + H+ + NADH  (cytosol)
   Genes: 1182653.3.4037_1.peg or 1182653.3.4515_1.peg
   MetaNetX MNXR3044

9. homoserine dehydrogenase (NADPH), EC 1.1.1.3
   L-homoserine + NADP+ <-> L-Aspartate 4-semialdehyde + H+ + NADPH  (cytosol)
   Genes: 1182653.3.4037.peg or 1182653.3.4515.peg
   MetaNetX MNXR3045

10. homoserine kinase, EC 2.7.1.39
   ATP + L-homoserine -> ADP + H+ + O-phosphonato-L-homoserine(2-)  (cytosol)
   Genes: 1182653.3.4516_6.peg
   Rhea 13988; KEGG R01771; MetaNetX MNXR100737

11. Threonine Synthase, EC 4.2.3.1
   H2O + O-phosphonato-L-homoserine(2-) -> phosphate + L-threonine  (cytosol)
   Genes: 1182653.3.4517.peg
   KEGG R01466; MetaNetX MNXR104846

12. Threonine aldolase
   L-threonine -> Acetaldehyde + Glycine  (cytosol)
   Genes: 1182653.3.785.peg

13. glycine-cleavage complex, EC 1.4.4.2
   Glycine + H+ + Lipoylprotein -> S-Aminomethyldihydrolipoylprotein + CO2  (cytosol)
   Genes: A1S1_RS08700
   MetaNetX MNXR55549

14. glycine cleavage complex, EC 2.1.2.10
   S-Aminomethyldihydrolipoylprotein + 5,6,7,8-Tetrahydrofolate -> Dihydrolipolprotein + 5,10-Methylenetetrahydrofolate + Ammonium  (cytosol)
   Genes: (A1S1_RS08695 and A1S1_RS08690) or (A1S1_RS10985 or WP_001028625.1)
   MetaNetX MNXR82977

15. glycine-cleavage complex, EC 1.8.1.4
   Dihydrolipolprotein + NAD+ -> H+ + Lipoylprotein + NADH  (cytosol)
   Genes: A1S1_RS00440 or (A1S1_RS08700 and A1S1_RS08695) or (unknown gene and A1S1_RS08695 and unknown gene)
   MetaNetX MNXR2572

16. Glycine Hydroxymethyltransferase, Reversible, EC 2.1.2.1
   L-serine + 5,6,7,8-Tetrahydrofolate <-> Glycine + H2O + 5,10-Methylenetetrahydrofolate  (cytosol)
   Genes: 1182653.3.2554.peg
   Rhea 15484; KEGG R00945; MetaNetX MNXR100142

17. glycine C-acetyltransferase, EC 2.3.1.29
   Acetyl-CoA + Glycine <-> L-2-amino-3-oxobutanoic acid + CoA  (cytosol)
   Genes: 1182653.3.3035_5.peg or 1182653.3.3701_4.peg
   MetaNetX MNXR69171

18. L-threonine dehydrogenase, EC 1.1.1.103
   NAD+ + L-threonine -> L-2-amino-3-oxobutanoic acid + H+ + NADH  (cytosol)
   Genes: 1182653.3.3700.peg
   MetaNetX MNXR69968

19. L-Threonine Deaminase, EC 4.3.1.19
   L-threonine -> 2-Oxobutanoate + Ammonium  (cytosol)
   Genes: 1182653.3.3184_2.peg or 1182653.3.3851_3.peg
   KEGG R00996; MetaNetX MNXR104714

20. O-carbamoyl-L-serine ammonia-lyase (decarboxylating; pyruvate-forming)
   H2O + H+ + O-Carbamoyl-L-serine <-> CO2 + 2 Ammonium + Pyruvate  (cytosol)
   Genes: WP_000626404.1

21. 3-Phospho-D-glycerateNAD+ 2-oxidoreductase, EC 1.1.1.95
   3-Phospho-D-glycerate + NAD+ <-> 3-phosphonatooxypyruvate(3-) + H+ + NADH  (cytosol)
   Genes: 1182653.3.997.peg
   MetaNetX MNXR4184

22. Phosphoserine Transaminase, EC 2.6.1.52
   3-phosphonatooxypyruvate(3-) + L-glutamate -> 2-Oxoglutarate + O-Phospho-L-serine  (cytosol)
   Genes: 1182653.3.830_2.peg
   Rhea 14332; KEGG R04173; MetaNetX MNXR103225

23. Phosphoserine Phosphatase (L-Serine), EC 3.1.3.3
   H2O + O-Phospho-L-serine -> phosphate + L-serine  (cytosol)
   Genes: 1182653.3.2563_6.peg or 1182653.3.4497_4.peg
   Rhea 21211; KEGG R00582; MetaNetX MNXR103260

24. d_Serine deaminase, EC 4.3.1.18
   D-serine -> Ammonium + Pyruvate  (cytosol)
   Genes: WP_000426393.1 or A1S1_RS11540
   MetaNetX MNXR84189

Subsystem: Glycine, serine, alanine, and threonine metabolism